2-Oxocarboxylic acid metabolism - Dechloromonas aromatica
KEGG pathway dar01210
Organism: Dechloromonas aromatica (Prokaryotes > Bacteria > Betaproteobacteria > Dechloromonas)
Derived from the reference map by orthology, which does not show that the pathway is active here.
Class: Pathway map

Valine/isoleucine biosynthesis, pyruvate => valine / 2-oxobutanoate => isoleucine (module M00019, complete in this genome):
Step 1: Pyruvate => (S)-2-Acetolactate. (S)-2-Acetolactate + CO2 <=> 2 Pyruvate (R00226, EC 2.2.1.6). Catalysed by acetolactate synthase I/II/III large subunit: Daro_1620, Daro_3075; acetolactate synthase I/III small subunit: Daro_1619, Daro_3074.
Step 2: (S)-2-Acetolactate <=> 3-Hydroxy-3-methyl-2-oxobutanoic acid (R05071, EC 1.1.1.86). Catalysed by ketol-acid reductoisomerase: Daro_3073.
Step 3: 3-Hydroxy-3-methyl-2-oxobutanoic acid => (R)-2,3-Dihydroxy-3-methylbutanoate. (R)-2,3-Dihydroxy-3-methylbutanoate + NADP+ <=> 3-Hydroxy-3-methyl-2-oxobutanoic acid + NADPH + H+ (R04440, EC 1.1.1.86). Catalysed by ketol-acid reductoisomerase: Daro_3073.
Alternative to steps 2-3: (S)-2-Acetolactate => (R)-2,3-Dihydroxy-3-methylbutanoate. (R)-2,3-Dihydroxy-3-methylbutanoate + NADP+ <=> (S)-2-Acetolactate + NADPH + H+ (R04439, EC 1.1.1.86). Catalysed by ketol-acid reductoisomerase: Daro_3073.
Step 4: (R)-2,3-Dihydroxy-3-methylbutanoate => 3-Methyl-2-oxobutanoic acid. (R)-2,3-Dihydroxy-3-methylbutanoate <=> 3-Methyl-2-oxobutanoic acid + H2O (R04441, EC 4.2.1.9). Catalysed by dihydroxy-acid dehydratase: Daro_0302.
Step 5: 3-Methyl-2-oxobutanoic acid <=> L-Valine. L-Valine + 2-Oxoglutarate <=> 3-Methyl-2-oxobutanoic acid + L-Glutamate (R01214, EC 2.6.1.42). Catalysed by branched-chain amino acid aminotransferase: Daro_3294, Daro_4078.
Step 6: New starting compound: 2-Oxobutanoate => (S)-2-Aceto-2-hydroxybutanoate. Pyruvate + 2-Oxobutanoate <=> (S)-2-Aceto-2-hydroxybutanoate + CO2 (R08648, EC 2.2.1.6). Catalysed by acetolactate synthase I/II/III large subunit: Daro_1620, Daro_3075; acetolactate synthase I/III small subunit: Daro_1619, Daro_3074.
Step 7: (S)-2-Aceto-2-hydroxybutanoate <=> (R)-3-Hydroxy-3-methyl-2-oxopentanoate (R05069, EC 1.1.1.86). Catalysed by ketol-acid reductoisomerase: Daro_3073.
Step 8: (R)-3-Hydroxy-3-methyl-2-oxopentanoate => (R)-2,3-Dihydroxy-3-methylpentanoate. (R)-2,3-Dihydroxy-3-methylpentanoate + NADP+ <=> (R)-3-Hydroxy-3-methyl-2-oxopentanoate + NADPH + H+ (R05068, EC 1.1.1.86). Catalysed by ketol-acid reductoisomerase: Daro_3073.
Step 9: (R)-2,3-Dihydroxy-3-methylpentanoate => (S)-3-Methyl-2-oxopentanoic acid. (R)-2,3-Dihydroxy-3-methylpentanoate <=> (S)-3-Methyl-2-oxopentanoic acid + H2O (R05070, EC 4.2.1.9). Catalysed by dihydroxy-acid dehydratase: Daro_0302.
Step 10: (S)-3-Methyl-2-oxopentanoic acid <=> L-Isoleucine. L-Isoleucine + 2-Oxoglutarate <=> (S)-3-Methyl-2-oxopentanoic acid + L-Glutamate (R02199, EC 2.6.1.42). Catalysed by branched-chain amino acid aminotransferase: Daro_3294, Daro_4078.

Citrate cycle, first carbon oxidation, oxaloacetate => 2-oxoglutarate (module M00010, complete in this genome):
Step 1: Oxaloacetate + Acetyl-CoA => Citrate. Citrate + CoA <=> Acetyl-CoA + H2O + Oxaloacetate (R00351, EC 2.3.3.1). Catalysed by citrate synthase: Daro_2860.
Step 2: Citrate => Isocitrate. Citrate <=> cis-Aconitate + H2O (R01325, EC 4.2.1.3). Catalysed by aconitate hydratase 2 / 2-methylisocitrate dehydratase: Daro_2882. Then: Isocitrate <=> cis-Aconitate + H2O (R01900, EC 4.2.1.3). Catalysed by aconitate hydratase 2 / 2-methylisocitrate dehydratase: Daro_2882. Alternatively: Citrate <=> Isocitrate (R01324, EC 4.2.1.3). Catalysed by aconitate hydratase 2 / 2-methylisocitrate dehydratase: Daro_2882.
Step 3: Isocitrate => 2-Oxoglutarate. Isocitrate + NADP+ <=> Oxalosuccinate + NADPH + H+ (R01899, EC 1.1.1.42). Catalysed by isocitrate dehydrogenase: Daro_3119, Daro_3120. Then: Oxalosuccinate <=> 2-Oxoglutarate + CO2 (R00268, EC 1.1.1.42). Catalysed by isocitrate dehydrogenase: Daro_3119, Daro_3120. Alternatively: Isocitrate + NADP+ <=> 2-Oxoglutarate + CO2 + NADPH + H+ (R00267, EC 1.1.1.42). Catalysed by isocitrate dehydrogenase: Daro_3119, Daro_3120.

Ornithine biosynthesis, glutamate => ornithine (module M00028, complete in this genome):
Step 1: L-Glutamate => N-Acetyl-L-glutamate. Acetyl-CoA + L-Glutamate <=> CoA + N-Acetyl-L-glutamate (R00259, EC 2.3.1.1). Catalysed by glutamate N-acetyltransferase / amino-acid N-acetyltransferase: Daro_3487; amino-acid N-acetyltransferase: Daro_3584.
Step 2: N-Acetyl-L-glutamate => N-Acetyl-L-glutamate 5-phosphate. ATP + N-Acetyl-L-glutamate <=> ADP + N-Acetyl-L-glutamate 5-phosphate (R02649, EC 2.7.2.8). Catalysed by acetylglutamate kinase: Daro_0629.
Step 3: N-Acetyl-L-glutamate 5-phosphate => N-Acetyl-L-glutamate 5-semialdehyde. N-Acetyl-L-glutamate 5-semialdehyde + Orthophosphate + NADP+ <=> N-Acetyl-L-glutamate 5-phosphate + NADPH + H+ (R03443, EC 1.2.1.38). Catalysed by N-acetyl-gamma-glutamyl-phosphate reductase: Daro_1863.
Step 4: N-Acetyl-L-glutamate 5-semialdehyde => N-Acetylornithine. N-Acetylornithine + 2-Oxoglutarate <=> N-Acetyl-L-glutamate 5-semialdehyde + L-Glutamate (R02283, EC 2.6.1.11). Catalysed by acetylornithine/N-succinyldiaminopimelate aminotransferase: Daro_1679, Daro_3033.
Step 5: N-Acetylornithine => L-Ornithine. N-Acetylornithine + L-Glutamate <=> L-Ornithine + N-Acetyl-L-glutamate (R02282, EC 2.3.1.35). Catalysed by glutamate N-acetyltransferase / amino-acid N-acetyltransferase: Daro_3487.

Leucine biosynthesis, 2-oxoisovalerate => 2-oxoisocaproate (module M00432, complete in this genome):
Step 1: 3-Methyl-2-oxobutanoic acid + Acetyl-CoA => alpha-Isopropylmalate. alpha-Isopropylmalate + CoA <=> Acetyl-CoA + 3-Methyl-2-oxobutanoic acid + H2O (R01213, EC 2.3.3.13). Catalysed by 2-isopropylmalate synthase: Daro_0511, Daro_3071.
Step 2: alpha-Isopropylmalate => (2R,3S)-3-Isopropylmalate. alpha-Isopropylmalate <=> 2-Isopropylmaleate + H2O (R03968, EC 4.2.1.33). Catalysed by 3-isopropylmalate/(R)-2-methylmalate dehydratase large subunit: Daro_0861; 3-isopropylmalate/(R)-2-methylmalate dehydratase small subunit: Daro_0863. Then: (2R,3S)-3-Isopropylmalate <=> 2-Isopropylmaleate + H2O (R04001, EC 4.2.1.33). Catalysed by 3-isopropylmalate/(R)-2-methylmalate dehydratase large subunit: Daro_0861; 3-isopropylmalate/(R)-2-methylmalate dehydratase small subunit: Daro_0863.
Step 3: (2R,3S)-3-Isopropylmalate => 4-Methyl-2-oxopentanoate. (2R,3S)-3-Isopropylmalate + NAD+ <=> (2S)-2-Isopropyl-3-oxosuccinate + NADH + H+ (R04426, EC 1.1.1.85). Catalysed by 3-isopropylmalate dehydrogenase: Daro_0864, Daro_3775. Then: 4-Methyl-2-oxopentanoate + CO2 <=> (2S)-2-Isopropyl-3-oxosuccinate (R01652). Non-enzymatic.

Pyruvate oxidation, pyruvate => acetyl-CoA (module M00307, complete in this genome):
Step 1: Pyruvate + Thiamin diphosphate => 2-(alpha-Hydroxyethyl)thiamine diphosphate. Pyruvate + Thiamin diphosphate <=> 2-(alpha-Hydroxyethyl)thiamine diphosphate + CO2 (R00014, EC 1.2.4.1, 2.2.1.6). Catalysed by pyruvate dehydrogenase E1 component: Daro_0442; acetolactate synthase I/II/III large subunit: Daro_1620, Daro_3075; acetolactate synthase I/III small subunit: Daro_1619, Daro_3074.
Step 2: 2-(alpha-Hydroxyethyl)thiamine diphosphate + Enzyme N6-(lipoyl)lysine <=> [Dihydrolipoyllysine-residue acetyltransferase] S-acetyldihydrolipoyllysine + Thiamin diphosphate (R03270, EC 1.2.4.1). Catalysed by pyruvate dehydrogenase E1 component: Daro_0442.
Step 3: [Dihydrolipoyllysine-residue acetyltransferase] S-acetyldihydrolipoyllysine => Acetyl-CoA + Enzyme N6-(dihydrolipoyl)lysine. Acetyl-CoA + Enzyme N6-(dihydrolipoyl)lysine <=> CoA + [Dihydrolipoyllysine-residue acetyltransferase] S-acetyldihydrolipoyllysine (R02569, EC 2.3.1.12). Catalysed by pyruvate dehydrogenase E2 component (dihydrolipoyllysine-residue acetyltransferase): Daro_0441.
Alternative to steps 1-3: Pyruvate => Acetyl-CoA. Pyruvate + CoA + NAD+ <=> Acetyl-CoA + CO2 + NADH + H+ (R00209, EC 1.2.1.104). Catalysed by pyruvate dehydrogenase E1 component: Daro_0442; dihydrolipoyl dehydrogenase: Daro_0440, Daro_2857; pyruvate dehydrogenase E2 component (dihydrolipoyllysine-residue acetyltransferase): Daro_0441. Alternatively: 2 Reduced ferredoxin + Acetyl-CoA + CO2 + 2 H+ <=> 2 Oxidized ferredoxin + Pyruvate + CoA (R01196, EC 1.2.7.1). Catalysed by pyruvate-ferredoxin/flavodoxin oxidoreductase: Daro_2840. Alternatively: Pyruvate + CoA + Oxidized flavodoxin <=> Acetyl-CoA + CO2 + Reduced flavodoxin (R10866, EC 1.2.8.1). Catalysed by pyruvate-ferredoxin/flavodoxin oxidoreductase: Daro_2840.
Step 4: Enzyme N6-(dihydrolipoyl)lysine => Enzyme N6-(lipoyl)lysine. Enzyme N6-(dihydrolipoyl)lysine + NAD+ <=> Enzyme N6-(lipoyl)lysine + NADH + H+ (R07618, EC 1.8.1.4). Catalysed by dihydrolipoyl dehydrogenase: Daro_0440, Daro_2857.

Isoleucine biosynthesis, pyruvate => 2-oxobutanoate (module M00535, partly present):
Step 1: Pyruvate => (R)-2-Methylmalate. Reaction R07399. No gene is listed for this step.
Step 2: (R)-2-Methylmalate => 2-Methylmaleate. (R)-2-Methylmalate <=> 2-Methylmaleate + H2O (R03896, EC 4.2.1.35). Catalysed by 3-isopropylmalate/(R)-2-methylmalate dehydratase large subunit: Daro_0861; 3-isopropylmalate/(R)-2-methylmalate dehydratase small subunit: Daro_0863.
Step 3: 2-Methylmaleate => D-erythro-3-Methylmalate. 2-Methylmaleate + H2O <=> D-erythro-3-Methylmalate (R03898, EC 4.2.1.35). Catalysed by 3-isopropylmalate/(R)-2-methylmalate dehydratase large subunit: Daro_0861; 3-isopropylmalate/(R)-2-methylmalate dehydratase small subunit: Daro_0863.
Step 4: D-erythro-3-Methylmalate => 2-Oxobutanoate. 2-Oxobutanoate + CO2 + NADH + H+ <=> D-erythro-3-Methylmalate + NAD+ (R00994, EC 1.1.1.85). Catalysed by 3-isopropylmalate dehydrogenase: Daro_0864, Daro_3775.

Further reactions:
L-Aspartate => 4-Phospho-L-aspartate. ATP + L-Aspartate <=> ADP + 4-Phospho-L-aspartate (R00480, EC 2.7.2.4). Catalysed by aspartate kinase: Daro_2515.
4-Phospho-L-aspartate => L-Aspartate 4-semialdehyde. L-Aspartate 4-semialdehyde + Orthophosphate + NADP+ <=> 4-Phospho-L-aspartate + NADPH + H+ (R02291, EC 1.2.1.11). Catalysed by aspartate-semialdehyde dehydrogenase: Daro_0865.
2-Oxoglutarate <=> L-Glutamate. L-Alanine + 2-Oxoglutarate <=> Pyruvate + L-Glutamate (R00258, EC 2.6.1.2). Catalysed by alanine-synthesizing transaminase: Daro_2387.
2-Oxoglutarate => Succinyl-CoA. 2-Oxoglutarate + CoA + NAD+ <=> Succinyl-CoA + CO2 + NADH + H+ (R08549, EC 1.2.1.105). Catalysed by 2-oxoglutarate dehydrogenase E1 component: Daro_2859; dihydrolipoyl dehydrogenase: Daro_0440, Daro_2857; 2-oxoglutarate dehydrogenase E2 component (dihydrolipoamide succinyltransferase): Daro_2858.
2-Oxoadipate => Glutaryl-CoA. 2-Oxoadipate + CoA + NAD+ <=> Glutaryl-CoA + CO2 + NADH + H+ (R01933, EC 1.2.1.-). Catalysed by dihydrolipoyl dehydrogenase: Daro_0440, Daro_2857; 2-oxoglutarate dehydrogenase E2 component (dihydrolipoamide succinyltransferase): Daro_2858.
3-Methyl-2-oxobutanoic acid => 2-Methylpropanoyl-CoA. 3-Methyl-2-oxobutanoic acid + CoA + NAD+ <=> 2-Methylpropanoyl-CoA + CO2 + NADH + H+ (R01210, EC 1.2.1.25). Catalysed by dihydrolipoyl dehydrogenase: Daro_0440, Daro_2857.
2-Oxobutanoate <=> (S)-2-Aminobutanoate. (S)-2-Aminobutanoate + 2-Oxoglutarate <=> 2-Oxobutanoate + L-Glutamate (R10991, EC 2.6.1.42). Catalysed by branched-chain amino acid aminotransferase: Daro_3294, Daro_4078.
(S)-3-Methyl-2-oxopentanoic acid => (S)-2-Methylbutanoyl-CoA. (S)-3-Methyl-2-oxopentanoic acid + CoA + NAD+ <=> (S)-2-Methylbutanoyl-CoA + CO2 + NADH + H+ (R03171, EC 1.2.1.25). Catalysed by dihydrolipoyl dehydrogenase: Daro_0440, Daro_2857.
alpha-Isopropylmalate => (2R,3S)-3-Isopropylmalate. (2R,3S)-3-Isopropylmalate <=> alpha-Isopropylmalate (R10170, EC 4.2.1.33). Catalysed by 3-isopropylmalate/(R)-2-methylmalate dehydratase large subunit: Daro_0861; 3-isopropylmalate/(R)-2-methylmalate dehydratase small subunit: Daro_0863.
(2R,3S)-3-Isopropylmalate => 4-Methyl-2-oxopentanoate. (2R,3S)-3-Isopropylmalate + NAD+ <=> 4-Methyl-2-oxopentanoate + CO2 + NADH + H+ (R10052, EC 1.1.1.85). Catalysed by 3-isopropylmalate dehydrogenase: Daro_0864, Daro_3775.
4-Methyl-2-oxopentanoate <=> L-Leucine. L-Leucine + 2-Oxoglutarate <=> 4-Methyl-2-oxopentanoate + L-Glutamate (R01090, EC 2.6.1.42). Catalysed by branched-chain amino acid aminotransferase: Daro_3294, Daro_4078.
4-Methyl-2-oxopentanoate => 3-Methylbutanoyl-CoA. 4-Methyl-2-oxopentanoate + CoA + NAD+ <=> 3-Methylbutanoyl-CoA + CO2 + NADH + H+ (R01651, EC 1.2.1.25). Catalysed by dihydrolipoyl dehydrogenase: Daro_0440, Daro_2857.
2-(2'-Methylthio)ethylmalic acid <=> 3-(2'-Methylthio)ethylmalic acid (R08620, EC 4.2.1.170). Catalysed by 3-isopropylmalate/(R)-2-methylmalate dehydratase large subunit: Daro_0861.
Links 2-Oxo-5-methylthiopentanoic acid and Homomethionine. 2-Oxo-5-methylthiopentanoic acid + L-Amino acid <=> Homomethionine + 2-Oxo acid (R08622, EC 2.6.1.-). Catalysed by branched-chain amino acid aminotransferase: Daro_3294, Daro_4078.
2-(3'-Methylthio)propylmalic acid <=> 3-(3'-Methylthio)propylmalic acid (R08624, EC 4.2.1.170). Catalysed by 3-isopropylmalate/(R)-2-methylmalate dehydratase large subunit: Daro_0861.
Links 2-Oxo-6-methylthiohexanoic acid and Dihomomethionine. 2-Oxo-6-methylthiohexanoic acid + L-Amino acid <=> Dihomomethionine + 2-Oxo acid (R08626, EC 2.6.1.-). Catalysed by branched-chain amino acid aminotransferase: Daro_3294, Daro_4078.
2-(4'-Methylthio)butylmalic acid <=> 3-(4'-Methylthio)butylmalic acid (R08628, EC 4.2.1.170). Catalysed by 3-isopropylmalate/(R)-2-methylmalate dehydratase large subunit: Daro_0861.
2-(5'-Methylthio)pentylmalic acid <=> 3-(5'-Methylthio)pentylmalic acid (R08634, EC 4.2.1.170). Catalysed by 3-isopropylmalate/(R)-2-methylmalate dehydratase large subunit: Daro_0861.
2-(6'-Methylthio)hexylmalic acid <=> 3-(6'-Methylthio)hexylmalic acid (R08641, EC 4.2.1.170). Catalysed by 3-isopropylmalate/(R)-2-methylmalate dehydratase large subunit: Daro_0861.
2-(7'-Methylthio)heptylmalic acid <=> 3-(7'-Methylthio)heptylmalic acid (R08645, EC 4.2.1.170). Catalysed by 3-isopropylmalate/(R)-2-methylmalate dehydratase large subunit: Daro_0861.

Modules complete in this genome:
Valine/isoleucine biosynthesis, pyruvate => valine / 2-oxobutanoate => isoleucine (M00019)
Ornithine biosynthesis, glutamate => ornithine (M00028)
Citrate cycle, first carbon oxidation, oxaloacetate => 2-oxoglutarate (M00010)
Citrate cycle, second carbon oxidation, 2-oxoglutarate => oxaloacetate (M00011)
Leucine biosynthesis, 2-oxoisovalerate => 2-oxoisocaproate (M00432)
Pyruvate oxidation, pyruvate => acetyl-CoA (M00307)
